Homologous recombination - Rickettsia prowazekii Breinl
KEGG pathway rpl03440
Organism: Rickettsia prowazekii Breinl (Prokaryotes > Bacteria > Alphaproteobacteria > Rickettsia)
The steps and any description are KEGG's general ones. This genome's genes are matched to them by orthology.
Class: Genetic Information Processing > Replication and repair

Homologous recombination (HR) is essential for the accurate repair of DNA double-strand breaks (DSBs), potentially lethal lesions. HR takes place in the late S-G2 phase of the cell cycle and involves the generation of a single-stranded region of DNA, followed by strand invasion, formation of a Holliday junction, DNA synthesis using the intact strand as a template, branch migration and resolution. It is investigated that RecA/Rad51 family proteins play a central role. The breast cancer susceptibility protein Brca2 and the RecQ helicase BLM (Bloom syndrome mutated) are tumor suppressors that maintain genome integrity, at least in part, through HR.

Genes
* H375_1090: polyribonucleotide nucleotidyltransferase [K00962; EC 2.7.7.8]
* H375_5100: crossover junction endodeoxyribonuclease RuvC [K01159; EC 3.1.21.10]
* H375_720: replicative DNA helicase [K02314; EC 5.6.2.3]
* H375_6560: DNA primase [K02316; EC 2.7.7.101]
* H375_7450: DNA polymerase III subunit alpha [K02337; EC 2.7.7.7]
* H375_1900: DNA polymerase III subunit beta [K02338; EC 2.7.7.7]
* H375_6420: DNA polymerase III subunit chi [K02339; EC 2.7.7.7]
* H375_4340: DNA polymerase III subunit delta [K02340; EC 2.7.7.7]
* H375_4540: DNA polymerase III subunit delta' [K02341; EC 2.7.7.7]
* H375_7920: DNA polymerase III subunit epsilon [K02342; EC 2.7.7.7]
* H375_6500: DNA polymerase III subunit gamma/tau [K02343; EC 2.7.7.7]
* H375_6830: single-strand DNA-binding protein [K03111]
* H375_2250: holliday junction DNA helicase RuvA [K03550]
* H375_2240: holliday junction DNA helicase RuvB [K03551; EC 5.6.2.4]
* H375_7620: recombination protein RecA [K03553]
* H375_670: DNA repair protein RecO (recombination protein O) [K03584]
* H375_6030: DNA replication and repair protein RecF [K03629]
* H375_4410: DNA repair protein RecN (Recombination protein N) [K03631]
* H375_220: ATP-dependent DNA helicase RecG [K03655; EC 5.6.2.4]
* H375_1620: ATP-dependent DNA helicase UvrD/PcrA/SRS2 [K03657; EC 5.6.2.4]
* H375_740: primosomal protein N' (replication factor Y) (superfamily II helicase) [K04066; EC 5.6.2.4]
* H375_1710: recombination protein RecR [K06187]
* H375_870: single-stranded-DNA-specific exonuclease [K07462; EC 3.1.-.-]
* H375_7900: ATP-dependent helicase/nuclease subunit A [K16898; EC 5.6.2.4, 3.1.-.-]
* H375_2060: ATP-dependent helicase/nuclease subunit B [K16899; EC 5.6.2.4, 3.1.-.-]
